Organism: Saccharomyces cerevisiae S288C
Source: YMDB

Reactions of these enzymes among the pathway's metabolites
1. PA(14:0/15:0) + Hydrogen Ion + Cytidine triphosphate => Pyrophosphate + CDP-DG(14:0/15:0); enzyme: Phosphatidate cytidylyltransferase (CDS1), Phosphatidate cytidylyltransferase, mitochondrial (TAM41)
2. CDP-DG(14:0/15:0) + Glycerol 3-phosphate => PGP(14:0/15:0) + Hydrogen Ion + Cytidine monophosphate; enzyme: CDP-diacylglycerol--glycerol-3-phosphate 3-phosphatidyltransferase (PGS1)
3. PGP(14:0/15:0) + Water => Phosphate + PG(14:0/15:0); enzyme: Phosphatidylglycerophosphatase GEP4, mitochondrial (GEP4)
4. PG(14:0/15:0) + CDP-DG(16:1(9Z)/25:1(11Z)) => Cytidine monophosphate + Hydrogen Ion + CL(14:0/15:0/16:1(9Z)/25:1(11Z)); enzyme: Cardiolipin synthase (CRD1)
5. CL(14:0/15:0/16:1(9Z)/25:1(11Z)) => 1-MLCL(0:0/14:0/15:0/16:1(9Z)); enzyme: Cld1p (N1P9W4)
6. 2-MLCL(14:0/15:0/16:1(9Z)/0:0) => CL(14:0/15:0/16:1(9Z)/25:1(11Z)); enzyme: Taz1p (N1NWI7)

Proteins
Probable 1-acyl-sn-glycerol-3-phosphate acyltransferase (SLC1, YDL052C, P33333); Glycerol-3-phosphate O-acyltransferase 1 (GPT1, YBL011W, P32784); Glycerol-3-phosphate O-acyltransferase 2 (GPT2, YKR067W, P36148); Lysophospholipid acyltransferase (ALE1, YOR175C, Q08548); CDP-diacylglycerol--glycerol-3-phosphate 3-phosphatidyltransferase (PGS1, YCL004W, P25578); Phosphatidate cytidylyltransferase (CDS1, YBR029C, P38221); Cardiolipin synthase (CRD1, YDL142C, Q07560); Lipase 5 (TGL5, YOR081C, Q12043); Lipase 4 (TGL4, YKR089C, P36165); Phosphatidylglycerophosphatase GEP4, mitochondrial (GEP4, YHR100C, P38812); Taz1p (N1NWI7); Cld1p (N1P9W4); Mitochondrial distribution and morphology protein 35 (MDM35, YKL053C-A, O60200); Mitochondrial distribution and morphology protein 10 (MDM10, YAL010C, P18409); Maintenance of mitochondrial morphology protein 1 (MMM1, YLL006W, P41800); Mitochondrial distribution and morphology protein 34 (MDM34, YGL219C, P53083); Phosphatidate cytidylyltransferase, mitochondrial (TAM41, YGR046W, P53230); Protein UPS1, mitochondrial (UPS1, YLR193C, Q05776); Lysophosphatidic acid:oleoyl-CoA acyltransferase 1 (LOA1, YPR139C, Q06508); Mitochondrial distribution and morphology protein 12 (MDM12, YOL009C, Q92328)

Metabolites
Coenzyme A; Glycerol 3-phosphate; Pyrophosphate; LPA(16:0/0:0); Cytidine triphosphate; Palmityl-CoA; Dihydroxyacetone phosphate; Cytidine monophosphate; NADPH; NADP; hexadec-2-enoyl-CoA; palmitoyl-CoA; hydron; water; phosphate; PA(16:0/16:1(9Z)); CL(14:0/15:0/16:1(9Z)/25:1(11Z)); 1-MLCL(0:0/14:0/15:0/16:1(9Z)); 2-MLCL(14:0/15:0/16:1(9Z)/0:0); CDP-DG(14:0/15:0); CDP-DG(16:1(9Z)/25:1(11Z)); PA(14:0/15:0); PGP(14:0/15:0); PG(14:0/15:0); Glycerone phosphate

Pathway: Cardiolipin Biosynthesis CL(14:0/15:0/16:1(9Z)/25:1(11Z)) (PW008755)